MEint3119Balanced (celawson87/reverseEcology): De Novo Purine Biosynthesis
Organism: an organism or community that the file does not name
4 reactions and 4 genes.

1. 10-Formyltetrahydrofolate:5'-phosphoribosyl-5-amino-4- (rxn03137), EC 2.1.2.3
   10-Formyltetrahydrofolate + AICAR <-> Tetrahydrofolate + FAICAR  (cytoplasm)
   Genes: kb|g.236114.CDS.132 and kb|g.236114.CDS.132

2. IMP 1,2-hydrolase (decyclizing) (rxn00832), EC 3.5.4.10
   H2O + IMP <-> FAICAR  (cytoplasm)
   Genes: kb|g.236114.CDS.132 and kb|g.236114.CDS.132

3. NCAIR synthetase and NCAIR mutase (rxn05229)
   ATP + AIR + H2CO3 -> ADP + H+ + Phosphate + 5'-Phosphoribosyl-4-carboxy-5-aminoimidazole  (cytoplasm)
   Genes: (kb|g.236114.CDS.462 or kb|g.236114.CDS.147) and kb|g.236114.CDS.146

4. 1-(5-Phospho-D-ribosyl)-5-amino-4-imidazolecarboxylate carboxy-lyase (rxn02938), EC 4.1.1.21
   H+ + 5'-Phosphoribosyl-4-carboxy-5-aminoimidazole -> AIR + CO2  (cytoplasm)
   Genes: kb|g.236114.CDS.146 or (kb|g.236114.CDS.462 or kb|g.236114.CDS.147)